A KEGG organism pathway
Organism: Atta cephalotes (leaf cutting ant) (Eukaryotes > Animals > Insects > Hymenoptera)
Derived from the reference map by orthology, which does not show that the pathway is active here.

Reaction sequence 1
(1) beta-D-Glucose 6-phosphate <=> D-Glucono-1,5-lactone 6-phosphate. beta-D-Glucose 6-phosphate + NADP+ <=> D-Glucono-1,5-lactone 6-phosphate + NADPH + H+ (R02736, EC 1.1.1.363, 1.1.1.49). Catalysed by glucose-6-phosphate 1-dehydrogenase: Zw (105623127). Alternatively: beta-D-Glucose 6-phosphate + NAD+ <=> D-Glucono-1,5-lactone 6-phosphate + NADH + H+ (R10907, EC 1.1.1.363). Catalysed by glucose-6-phosphate 1-dehydrogenase: Zw.
(2) D-Glucono-1,5-lactone 6-phosphate <=> 6-Phospho-D-gluconate. D-Glucono-1,5-lactone 6-phosphate + H2O <=> 6-Phospho-D-gluconate (R02035, EC 3.1.1.31). Catalysed by 6-phosphogluconolactonase: Pgls (105623742).
(3) 6-Phospho-D-gluconate <=> D-Ribulose 5-phosphate. 6-Phospho-D-gluconate + NADP+ <=> D-Ribulose 5-phosphate + CO2 + NADPH + H+ (R01528, EC 1.1.1.44). Catalysed by 6-phosphogluconate dehydrogenase: Pgd (105621088). Alternatively: 6-Phospho-D-gluconate + NAD+ <=> D-Ribulose 5-phosphate + CO2 + NADH + H+ (R10221, EC 1.1.1.343). Catalysed by 6-phosphogluconate dehydrogenase: Pgd.
(4) D-Ribulose 5-phosphate <=> D-Xylulose 5-phosphate (R01529, EC 5.1.3.1). Catalysed by ribulose-phosphate 3-epimerase: Rpe (105626239).
(5) From the product of step 3: D-Ribulose 5-phosphate <=> D-Ribose 5-phosphate. D-Ribose 5-phosphate <=> D-Ribulose 5-phosphate (R01056, EC 5.3.1.6). Catalysed by ribose 5-phosphate isomerase A: Rpi (105618505).
(6) D-Ribose 5-phosphate + D-Xylulose 5-phosphate <=> Sedoheptulose 7-phosphate + D-Glyceraldehyde 3-phosphate. Sedoheptulose 7-phosphate + D-Glyceraldehyde 3-phosphate <=> D-Ribose 5-phosphate + D-Xylulose 5-phosphate (R01641, EC 2.2.1.1). Catalysed by transketolase: 105618120.
(7) Sedoheptulose 7-phosphate + D-Glyceraldehyde 3-phosphate <=> D-Erythrose 4-phosphate + D-Fructose 6-phosphate (R08575, EC 2.2.1.2). Catalysed by transaldolase: Taldo (105624413).
(8) D-Erythrose 4-phosphate + D-Xylulose 5-phosphate <=> D-Fructose 6-phosphate + D-Glyceraldehyde 3-phosphate. D-Fructose 6-phosphate + D-Glyceraldehyde 3-phosphate <=> D-Erythrose 4-phosphate + D-Xylulose 5-phosphate (R01067, EC 2.2.1.1). Catalysed by transketolase: 105618120.
(9) D-Fructose 6-phosphate <=> alpha-D-Glucose 6-phosphate. alpha-D-Glucose 6-phosphate <=> D-Fructose 6-phosphate (R13199, EC 5.3.1.9). Catalysed by glucose-6-phosphate isomerase: Pgi (105624542).
(10) alpha-D-Glucose 6-phosphate <=> beta-D-Glucose 6-phosphate (R02739, EC 5.1.3.15, 5.3.1.9). Catalysed by glucose-6-phosphate 1-epimerase: 105623228; glucose-6-phosphate isomerase: Pgi.

Reaction sequence 2 (genes listed for only part of it)
(1) CO2 + D-Ribulose 1,5-bisphosphate <=> 3-Phospho-D-glycerate. Reaction R00024. No gene is listed for this step.
(2) 3-Phospho-D-glycerate <=> 3-Phospho-D-glyceroyl phosphate. ATP + 3-Phospho-D-glycerate <=> ADP + 3-Phospho-D-glyceroyl phosphate (R01512, EC 2.7.2.3). Catalysed by phosphoglycerate kinase: Pgk (105622206).
(3) 3-Phospho-D-glyceroyl phosphate <=> D-Glyceraldehyde 3-phosphate. D-Glyceraldehyde 3-phosphate + Orthophosphate + NAD+ <=> 3-Phospho-D-glyceroyl phosphate + NADH + H+ (R01061, EC 1.2.1.12). Catalysed by glyceraldehyde 3-phosphate dehydrogenase (phosphorylating): 105623995, 105624020.
(4) D-Glyceraldehyde 3-phosphate <=> Glycerone phosphate (R01015, EC 5.3.1.1). Catalysed by triosephosphate isomerase (TIM): Tpi (105627485).
(5) D-Glyceraldehyde 3-phosphate + Glycerone phosphate <=> D-Fructose 1,6-bisphosphate. D-Fructose 1,6-bisphosphate <=> Glycerone phosphate + D-Glyceraldehyde 3-phosphate (R01068, EC 4.1.2.13). Catalysed by fructose-bisphosphate aldolase, class I: Ald1 (105620392).
(6) D-Fructose 1,6-bisphosphate <=> D-Fructose 6-phosphate. D-Fructose 1,6-bisphosphate + H2O <=> D-Fructose 6-phosphate + Orthophosphate (R00762, EC 3.1.3.11). Catalysed by fructose-1,6-bisphosphatase I: fbp (105621290).
(7) D-Fructose 6-phosphate + D-Glyceraldehyde 3-phosphate <=> D-Erythrose 4-phosphate + D-Xylulose 5-phosphate. Reaction R01067 (105618120), as in step 8 of reaction sequence 1.
(8) D-Erythrose 4-phosphate + Glycerone phosphate <=> Sedoheptulose 1,7-bisphosphate. Sedoheptulose 1,7-bisphosphate <=> Glycerone phosphate + D-Erythrose 4-phosphate (R01829, EC 4.1.2.13). Catalysed by fructose-bisphosphate aldolase, class I: Ald1.
(9) From the product of step 7: D-Erythrose 4-phosphate + D-Fructose 6-phosphate <=> Sedoheptulose 7-phosphate + D-Glyceraldehyde 3-phosphate. Reaction R08575 (Taldo), as in step 7 of reaction sequence 1.
(10) From the product of step 8: Sedoheptulose 1,7-bisphosphate <=> Sedoheptulose 7-phosphate. Reaction R01845. No gene is listed for this step.
(11) Sedoheptulose 7-phosphate + D-Glyceraldehyde 3-phosphate <=> D-Ribose 5-phosphate + D-Xylulose 5-phosphate. Reaction R01641 (105618120), as in step 6 of reaction sequence 1.
(12) D-Ribose 5-phosphate <=> D-Ribulose 5-phosphate. Reaction R01056 (Rpi), as in step 5 of reaction sequence 1.
(13) From the product of step 11: D-Xylulose 5-phosphate <=> D-Ribulose 5-phosphate. Reaction R01529 (Rpe), as in step 4 of reaction sequence 1.
(14) D-Ribulose 5-phosphate <=> D-Ribulose 1,5-bisphosphate. Reaction R01523. No gene is listed for this step.

Further reactions
* Acetyl-CoA <=> Malonyl-CoA. ATP + Acetyl-CoA + HCO3- <=> ADP + Orthophosphate + Malonyl-CoA (R00742, EC 6.4.1.2). Catalysed by acetyl-CoA carboxylase / biotin carboxylase 1: ACC (105620152).
* 3-Hydroxypropionyl-CoA <=> Propenoyl-CoA. 3-Hydroxypropionyl-CoA <=> Propenoyl-CoA + H2O (R03045, EC 4.2.1.17). Catalysed by enoyl-CoA hydratase: Echs1 (105621218); enoyl-CoA hydratase / long-chain 3-hydroxyacyl-CoA dehydrogenase: Mtpalpha (105621618).
* Succinate <=> Fumarate. Quinone + Succinate <=> Hydroquinone + Fumarate (R02164, EC 1.3.5.1). Catalysed by succinate dehydrogenase (ubiquinone) flavoprotein subunit: SdhA (105619946), 105620029; succinate dehydrogenase (ubiquinone) iron-sulfur subunit: 105619975, SdhB (105626696); succinate dehydrogenase (ubiquinone) cytochrome b560 subunit: 105623534; succinate dehydrogenase (ubiquinone) membrane anchor subunit: SdhD (105625215).
* Fumarate <=> (S)-Malate. (S)-Malate <=> Fumarate + H2O (R01082, EC 4.2.1.2). Catalysed by fumarate hydratase, class II: 105621430.
* Crotonoyl-CoA <=> (S)-3-Hydroxybutanoyl-CoA. (S)-3-Hydroxybutanoyl-CoA <=> Crotonoyl-CoA + H2O (R03026, EC 4.2.1.17). Catalysed by enoyl-CoA hydratase: Echs1; enoyl-CoA hydratase / long-chain 3-hydroxyacyl-CoA dehydrogenase: Mtpalpha.
* Acetoacetyl-CoA <=> Acetyl-CoA. 2 Acetyl-CoA <=> CoA + Acetoacetyl-CoA (R00238, EC 2.3.1.9). Catalysed by acetyl-CoA C-acetyltransferase: Acat1 (105623439), Acat2 (105626283).
* Pyruvate <=> Oxaloacetate. ATP + Pyruvate + HCO3- <=> ADP + Orthophosphate + Oxaloacetate (R00344, EC 6.4.1.1). Catalysed by pyruvate carboxylase: PCB (105622875).
* Oxaloacetate <=> (S)-Malate. (S)-Malate + NAD+ <=> Oxaloacetate + NADH + H+ (R00342, EC 1.1.1.37). Catalysed by malate dehydrogenase: Mdh1 (105620456); malate dehydrogenase: Mdh2 (105623235).
* 2-Oxoglutarate <=> Isocitrate. Isocitrate + NADP+ <=> 2-Oxoglutarate + CO2 + NADPH + H+ (R00267, EC 1.1.1.42). Catalysed by isocitrate dehydrogenase: Idh (105625251).
* Isocitrate <=> cis-Aconitate. Isocitrate <=> cis-Aconitate + H2O (R01900, EC 4.2.1.3). Catalysed by aconitate hydratase: 105621595, 105624798.
* cis-Aconitate <=> Citrate. Citrate <=> cis-Aconitate + H2O (R01325, EC 4.2.1.3). Catalysed by aconitate hydratase: 105621595, 105624798.
* Citrate <=> Acetyl-CoA. ATP + Citrate + CoA <=> ADP + Orthophosphate + Acetyl-CoA + Oxaloacetate (R00352, EC 2.3.3.8). Catalysed by ATP citrate (pro-S)-lyase: ATPCL (105622935).
* Oxaloacetate + Acetyl-CoA <=> Citrate. Citrate + CoA <=> Acetyl-CoA + H2O + Oxaloacetate (R00351, EC 2.3.3.1). Catalysed by citrate synthase: kdn (105621087), 105625724.
* Isocitrate <=> Oxalosuccinate. Isocitrate + NADP+ <=> Oxalosuccinate + NADPH + H+ (R01899, EC 1.1.1.42). Catalysed by isocitrate dehydrogenase: Idh.
* Oxalosuccinate <=> 2-Oxoglutarate. Oxalosuccinate <=> 2-Oxoglutarate + CO2 (R00268, EC 1.1.1.42). Catalysed by isocitrate dehydrogenase: Idh.
* 2-Oxoglutarate <=> L-Glutamate. L-Glutamate + NADP+ + H2O <=> 2-Oxoglutarate + Ammonia + NADPH + H+ (R00248, EC 1.4.1.3). Catalysed by glutamate dehydrogenase (NAD(P)+): Gdh (105622248).
* Glutaryl-CoA <=> Crotonoyl-CoA. Glutaryl-CoA + Electron-transferring flavoprotein <=> Crotonoyl-CoA + Reduced electron-transferring flavoprotein + CO2 (R02488, EC 1.3.8.6). Catalysed by glutaryl-CoA dehydrogenase: 105623632.
* L-2-Aminoadipate <=> 2-Oxoadipate. L-2-Aminoadipate + 2-Oxoglutarate <=> 2-Oxoadipate + L-Glutamate (R01939, EC 2.6.1.39). Catalysed by kynurenine/2-aminoadipate aminotransferase: 105626664.
* Glycine <=> L-Serine. 5,10-Methylenetetrahydrofolate + Glycine + H2O <=> Tetrahydrofolate + L-Serine (R00945, EC 2.1.2.1). Catalysed by glycine hydroxymethyltransferase: Shmt (105627449).
* Hydroxypyruvate <=> D-Glycerate. D-Glycerate + NAD+ <=> Hydroxypyruvate + NADH + H+ (R01388, EC 1.1.1.81). Catalysed by glyoxylate/hydroxypyruvate reductase: 105625906, 105627401.
* D-Glycerate <=> 2-Phospho-D-glycerate. D-Glycerate + ATP <=> 2-Phospho-D-glycerate + ADP (R08572, EC 2.7.1.165). Catalysed by glycerate 2-kinase: 105622280.
* 2-Phospho-D-glycerate <=> Phosphoenolpyruvate. 2-Phospho-D-glycerate <=> Phosphoenolpyruvate + H2O (R00658, EC 4.2.1.11). Catalysed by enolase 1/2/3: Eno (105616990), 105624885.
* 5-Carboxy-2-pentenoyl-CoA <=> (3S)-3-Hydroxyadipyl-CoA. 5-Carboxy-2-pentenoyl-CoA + H2O <=> (3S)-3-Hydroxyadipyl-CoA (R06942, EC 4.2.1.17). Catalysed by enoyl-CoA hydratase: Echs1; enoyl-CoA hydratase / long-chain 3-hydroxyacyl-CoA dehydrogenase: Mtpalpha.
* Oxaloacetate <=> L-Aspartate. L-Aspartate + 2-Oxoglutarate <=> Oxaloacetate + L-Glutamate (R00355, EC 2.6.1.1). Catalysed by aspartate aminotransferase, cytoplasmic: Got1 (105624361); aspartate aminotransferase, mitochondrial: Got2 (105624635).
* Pyruvate <=> L-Alanine. L-Alanine + 2-Oxoglutarate <=> Pyruvate + L-Glutamate (R00258, EC 2.6.1.2). Catalysed by alanine transaminase: 105621725, 105621726, 105621727.
* Acetate <=> Acetyl-CoA. ATP + Acetate + CoA <=> AMP + Diphosphate + Acetyl-CoA (R00235, EC 6.2.1.1). Catalysed by acetyl-CoA synthetase: AcCoAS (105624886).
* Formate + Tetrahydrofolate <=> 10-Formyltetrahydrofolate. Tetrahydrofolate + Formate + ATP <=> ADP + Orthophosphate + 10-Formyltetrahydrofolate (R00943, EC 6.3.4.3). Catalysed by methylenetetrahydrofolate dehydrogenase (NADP+) / methenyltetrahydrofolate cyclohydrolase / formyltetrahydrofolate synthetase: pug (105622571).
* 10-Formyltetrahydrofolate <=> 5,10-Methenyltetrahydrofolate. 5,10-Methenyltetrahydrofolate + H2O <=> 10-Formyltetrahydrofolate + H+ (R01655, EC 3.5.4.9). Catalysed by methylenetetrahydrofolate dehydrogenase (NADP+) / methenyltetrahydrofolate cyclohydrolase / formyltetrahydrofolate synthetase: pug.
* 5,10-Methenyltetrahydrofolate <=> 5,10-Methylenetetrahydrofolate. 5,10-Methylenetetrahydrofolate + NADP+ <=> 5,10-Methenyltetrahydrofolate + NADPH (R01220, EC 1.5.1.5). Catalysed by methylenetetrahydrofolate dehydrogenase (NADP+) / methenyltetrahydrofolate cyclohydrolase / formyltetrahydrofolate synthetase: pug.
* (2R)-3-Sulfolactate <=> 3-Sulfopyruvate. (2R)-3-Sulfolactate + NAD+ <=> 3-Sulfopyruvate + NADH + H+ (R07136, EC 1.1.1.37). Catalysed by malate dehydrogenase: Mdh1; malate dehydrogenase: Mdh2.
* 3-Oxopropanoate <=> Acetyl-CoA. 3-Oxopropanoate + CoA + NAD+ <=> Acetyl-CoA + CO2 + NADH + H+ (R00705, EC 1.2.1.18, 1.2.1.27). Catalysed by malonate-semialdehyde dehydrogenase (acetylating) / methylmalonate-semialdehyde dehydrogenase: 105622822.
* 3-Oxopropanoate <=> Acetyl-CoA. 3-Oxopropanoate + CoA + NADP+ <=> Acetyl-CoA + CO2 + NADPH + H+ (R00706, EC 1.2.1.18). Catalysed by malonate-semialdehyde dehydrogenase (acetylating) / methylmalonate-semialdehyde dehydrogenase: 105622822.
* D-Fructose 6-phosphate <=> D-Fructose 1,6-bisphosphate. ATP + D-Fructose 6-phosphate <=> ADP + D-Fructose 1,6-bisphosphate (R00756, EC 2.7.1.11). Catalysed by 6-phosphofructokinase 1: Pfk (105622383).
* (S)-Malate <=> Pyruvate + CO2. (S)-Malate + NADP+ <=> Pyruvate + CO2 + NADPH + H+ (R00216, EC 1.1.1.40). Catalysed by malate dehydrogenase (oxaloacetate-decarboxylating)(NADP+): Men (105619823), Men-b (105624982).
* Sulfate <=> Adenylyl sulfate. ATP + Sulfate <=> Diphosphate + Adenylyl sulfate (R00529, EC 2.7.7.4). Catalysed by 3'-phosphoadenosine 5'-phosphosulfate synthase: 105618955, Papss (105625874).
* Adenylyl sulfate <=> 3'-Phosphoadenylyl sulfate. ATP + Adenylyl sulfate <=> ADP + 3'-Phosphoadenylyl sulfate (R00509, EC 2.7.1.25). Catalysed by 3'-phosphoadenosine 5'-phosphosulfate synthase: 105618955, Papss.
* Acetaldehyde <=> Acetate. Acetaldehyde + NAD+ + H2O <=> Acetate + NADH + H+ (R00710, EC 1.2.1.3). Catalysed by aldehyde dehydrogenase (NAD+): 105617526, Aldh (105623312); aldehyde dehydrogenase family 7 member A1: Aldh7A1 (105619807).
* Glycolate <=> Glyoxylate. Glycolate + NADP+ <=> Glyoxylate + NADPH + H+ (R00465, EC 1.1.1.79). Catalysed by glyoxylate/hydroxypyruvate reductase: 105625906, 105627401.
* Glycolate <=> Glyoxylate. Glycolate + Oxygen <=> Glyoxylate + Hydrogen peroxide (R00475, EC 1.1.3.15). Catalysed by (S)-2-hydroxy-acid oxidase: Hao (105620683).
* 3-Hydroxypropanoate <=> 3-Oxopropanoate. 3-Hydroxypropanoate + NAD+ <=> 3-Oxopropanoate + NADH + H+ (R01608, EC 1.1.1.59). Catalysed by 3-hydroxyisobutyrate/3-hydroxypropionate dehydrogenase: 105623652.
* Succinate <=> Succinyl-CoA. ITP + Succinate + CoA <=> IDP + Orthophosphate + Succinyl-CoA (R00727, EC 6.2.1.4). Catalysed by succinyl-CoA synthetase alpha subunit: Scsalpha1 (105627788); succinyl-CoA synthetase beta subunit: 105622044, 105622096, ScsbetaG (105623132).
* Fumarate + Acetoacetate <=> 4-Fumarylacetoacetate. Acetoacetate + Fumarate <=> 4-Fumarylacetoacetate + H2O (R01364, EC 3.7.1.2). Catalysed by fumarylacetoacetase: Faa (105618473), 105625320.
* Pyruvate <=> Phosphoenolpyruvate. ATP + Pyruvate <=> ADP + Phosphoenolpyruvate (R00200, EC 2.7.1.40). Catalysed by pyruvate kinase: 105620405.
* Pyruvate <=> Acetyl-CoA. Pyruvate + CoA + NAD+ <=> Acetyl-CoA + CO2 + NADH + H+ (R00209, EC 1.2.1.104). Catalysed by pyruvate dehydrogenase E1 component subunit alpha: 105620200, 105622939; pyruvate dehydrogenase E1 component subunit beta: Pdhb (105618869), 105620391; dihydrolipoyl dehydrogenase: 105622182; pyruvate dehydrogenase E2 component (dihydrolipoyllysine-residue acetyltransferase): muc (105620132), 105625120.
* Succinate semialdehyde <=> Succinate. Succinate semialdehyde + NAD+ + H2O <=> Succinate + NADH + H+ (R00713, EC 1.2.1.24). Catalysed by succinate-semialdehyde dehydrogenase: Ssadh (105620176).
* Oxaloacetate <=> Phosphoenolpyruvate. GTP + Oxaloacetate <=> GDP + Phosphoenolpyruvate + CO2 (R00431, EC 4.1.1.32). Catalysed by phosphoenolpyruvate carboxykinase (GTP): 105621209.
* Oxaloacetate <=> Phosphoenolpyruvate. ITP + Oxaloacetate <=> IDP + Phosphoenolpyruvate + CO2 (R00726, EC 4.1.1.32). Catalysed by phosphoenolpyruvate carboxykinase (GTP): 105621209.
* L-Glutamate <=> L-Glutamine. 2 L-Glutamate + NAD+ <=> L-Glutamine + 2-Oxoglutarate + NADH + H+ (R00093, EC 1.4.1.14). Catalysed by glutamate synthase (NADH): 105627138.
* L-Glutamate <=> 2-Oxoglutarate. L-Glutamate + NAD+ + H2O <=> 2-Oxoglutarate + Ammonia + NADH + H+ (R00243, EC 1.4.1.3). Catalysed by glutamate dehydrogenase (NAD(P)+): Gdh.
* 2-Oxoglutarate <=> Succinyl-CoA. 2-Oxoglutarate + CoA + NAD+ <=> Succinyl-CoA + CO2 + NADH + H+ (R08549, EC 1.2.1.105). Catalysed by 2-oxoglutarate dehydrogenase E1 component: Nc73EF (105619566); dihydrolipoyl dehydrogenase: 105622182; 2-oxoglutarate dehydrogenase E2 component (dihydrolipoamide succinyltransferase): 105625119.
* L-Glutamate <=> 4-Aminobutanoate. L-Glutamate <=> 4-Aminobutanoate + CO2 (R00261, EC 4.1.1.15). Catalysed by glutamate decarboxylase: Gad1 (105618472).
* 4-Aminobutanoate <=> Succinate semialdehyde. 4-Aminobutanoate + 2-Oxoglutarate <=> Succinate semialdehyde + L-Glutamate (R01648, EC 2.6.1.19). Catalysed by 4-aminobutyrate aminotransferase / (S)-3-amino-2-methylpropionate transaminase: Gabat (105619223).
* L-Glutamate <=> L-Glutamyl-tRNA(Glu). tRNA(Glu) + L-Glutamate + ATP <=> L-Glutamyl-tRNA(Glu) + Diphosphate + AMP (R05578, EC 6.1.1.17). Catalysed by glutamyl-tRNA synthetase: GluRS-m (105621173); bifunctional glutamyl/prolyl-tRNA synthetase: GluProRS (105617677).
* Porphobilinogen <=> Hydroxymethylbilane. 4 Porphobilinogen + H2O <=> Hydroxymethylbilane + 4 Ammonia (R00084, EC 2.5.1.61). Catalysed by hydroxymethylbilane synthase: l(3)02640 (105617978).
* Hydroxymethylbilane <=> Uroporphyrinogen III. Hydroxymethylbilane <=> Uroporphyrinogen III + H2O (R03165, EC 4.2.1.75). Catalysed by uroporphyrinogen-III synthase: Uros1 (105617015).
* Isocitrate <=> 2-Oxoglutarate. Isocitrate + NAD+ <=> 2-Oxoglutarate + CO2 + NADH + H+ (R00709, EC 1.1.1.41). Catalysed by isocitrate dehydrogenase (NAD+): Idh3b (105619759), Idh3g (105624286), Idh3a (105624588).
* 3-Phospho-D-glycerate <=> 3-Phosphonooxypyruvate. 3-Phospho-D-glycerate + NAD+ <=> 3-Phosphonooxypyruvate + NADH + H+ (R01513, EC 1.1.1.95). Catalysed by D-3-phosphoglycerate dehydrogenase / 2-oxoglutarate reductase: 105621257.
* D-Ribose 5-phosphate <=> 5-Phospho-alpha-D-ribose 1-diphosphate. ATP + D-Ribose 5-phosphate <=> AMP + 5-Phospho-alpha-D-ribose 1-diphosphate (R01049, EC 2.7.6.1). Catalysed by ribose-phosphate pyrophosphokinase: Prps (105624157).
* L-2-Aminoadipate 6-semialdehyde <=> L-2-Aminoadipate. L-2-Aminoadipate 6-semialdehyde + NAD+ + H2O <=> L-2-Aminoadipate + NADH + H+ (R03102, EC 1.2.1.31). Catalysed by aldehyde dehydrogenase family 7 member A1: Aldh7A1.
* L-2-Aminoadipate 6-semialdehyde <=> L-2-Aminoadipate. L-2-Aminoadipate 6-semialdehyde + NADP+ + H2O <=> L-2-Aminoadipate + NADPH + H+ (R03103, EC 1.2.1.31). Catalysed by aldehyde dehydrogenase family 7 member A1: Aldh7A1.
* L-Serine <=> 5,10-Methylenetetrahydromethanopterin. L-Serine + 5,6,7,8-Tetrahydromethanopterin <=> 5,10-Methylenetetrahydromethanopterin + Glycine + H2O (R09099, EC 2.1.2.1). Catalysed by glycine hydroxymethyltransferase: Shmt.
* 2-Phospho-D-glycerate <=> 3-Phospho-D-glycerate (R01518, EC 5.4.2.11). Catalysed by 2,3-bisphosphoglycerate-dependent phosphoglycerate mutase: Pglym78 (105619762).
* alpha-D-Glucose 6-phosphate <=> beta-D-Fructose 6-phosphate (R02740, EC 5.3.1.9). Catalysed by glucose-6-phosphate isomerase: Pgi.
* Homogentisate <=> 4-Maleylacetoacetate. Homogentisate + Oxygen <=> 4-Maleylacetoacetate (R02519, EC 1.13.11.5). Catalysed by homogentisate 1,2-dioxygenase: hgo (105619635).
* 4-Maleylacetoacetate <=> 4-Fumarylacetoacetate (R03181, EC 5.2.1.2). Catalysed by maleylacetoacetate isomerase: 105621395, 105621396.
* S-(Hydroxymethyl)glutathione <=> S-Formylglutathione. S-(Hydroxymethyl)glutathione + NAD+ <=> S-Formylglutathione + NADH + H+ (R06983, EC 1.1.1.284). Catalysed by S-(hydroxymethyl)glutathione dehydrogenase / alcohol dehydrogenase: Fdh (105627769).
* S-Formylglutathione <=> Formate. S-Formylglutathione + H2O <=> Formate + Glutathione (R00527, EC 3.1.2.12). Catalysed by S-formylglutathione hydrolase: 105620447.
* 5-Methyltetrahydrofolate <=> 5,10-Methylenetetrahydrofolate. 5-Methyltetrahydrofolate + NADP+ <=> 5,10-Methylenetetrahydrofolate + NADPH + H+ (R01224, EC 1.5.1.53). Catalysed by methylenetetrahydrofolate reductase (NADPH): 105621269.
* Xanthine <=> Urate. Xanthine + NAD+ + H2O <=> Urate + NADH + H+ (R02103, EC 1.17.1.4). Catalysed by xanthine dehydrogenase/oxidase: 105621442, 105621443, 105621444, ry (105624849).
* Urate <=> 5-Hydroxyisourate. Urate + Oxygen + H2O <=> 5-Hydroxyisourate + Hydrogen peroxide (R02106, EC 1.7.3.3). Catalysed by urate oxidase: 105619788.
* 5-Hydroxyisourate <=> 5-Hydroxy-2-oxo-4-ureido-2,5-dihydro-1H-imidazole-5-carboxylate. 5-Hydroxyisourate + H2O <=> 5-Hydroxy-2-oxo-4-ureido-2,5-dihydro-1H-imidazole-5-carboxylate (R06601, EC 3.5.2.17). Catalysed by 5-hydroxyisourate hydrolase: 105621383.
* (S)-Allantoin <=> Allantoate. (S)-Allantoin + H2O <=> Allantoate (R02425, EC 3.5.2.5). Catalysed by allantoinase: 105620972.
* Ammonia <=> L-Glutamine. ATP + L-Glutamate + Ammonia <=> ADP + Orthophosphate + L-Glutamine (R00253, EC 6.3.1.2). Catalysed by glutamine synthetase: Gs2 (105620451).
* 1,3,7-Trimethyluric acid <=> 3,6,8-Trimethylallantoin. 1,3,7-Trimethyluric acid + Oxygen + 2 H2O <=> 3,6,8-Trimethylallantoin + CO2 + Hydrogen peroxide (R07981, EC 1.7.3.3). Catalysed by urate oxidase: 105619788.
* 3'-Phosphoadenylyl sulfate <=> Adenylyl sulfate. 3'-Phosphoadenylyl sulfate + H2O <=> Adenylyl sulfate + Orthophosphate (R00508, EC 3.1.3.7). Catalysed by 3'(2'), 5'-bisphosphate nucleotidase: 105620553; Golgi-resident PAP phosphatase: 105622833.
* Sulfite <=> Sulfate. Sulfite + Oxygen + H2O <=> Sulfate + Hydrogen peroxide (R00533, EC 1.8.3.1). Catalysed by sulfite oxidase: shop (105617346).
* Hydrogen sulfide <=> S-Sulfanylglutathione. Hydrogen sulfide + Glutathione + Quinone <=> S-Sulfanylglutathione + Hydroquinone (R11929, EC 1.8.5.8). Catalysed by eukaryotic sulfide quinone oxidoreductase: Sqor (105624256).
* S-Sulfanylglutathione <=> Sulfite. S-Sulfanylglutathione + Oxygen + H2O <=> Glutathione + Sulfite (R08678, EC 1.13.11.18). Catalysed by sulfur dioxygenase: sprt (105618240), 105620490.
* Methanethiol <=> Hydrogen sulfide. Methanethiol + Oxygen + H2O <=> Hydrogen sulfide + Formaldehyde + Hydrogen peroxide (R01851, EC 1.8.3.4). Catalysed by methanethiol oxidase: 105624229.
* D-Glucose 1-phosphate <=> UDP-glucose. UTP + D-Glucose 1-phosphate <=> Diphosphate + UDP-glucose (R00289, EC 2.7.7.9). Catalysed by UTP--glucose-1-phosphate uridylyltransferase: UGP (105619681).
* UDP-glucose <=> UDP-glucuronate. UDP-glucose + H2O + 2 NAD+ <=> UDP-glucuronate + 2 NADH + 2 H+ (R00286, EC 1.1.1.22). Catalysed by UDPglucose 6-dehydrogenase: sgl (105627279).
* O-Phospho-L-serine <=> L-Serine. O-Phospho-L-serine + H2O <=> L-Serine + Orthophosphate (R00582, EC 3.1.3.3). Catalysed by phosphoserine phosphatase: aay (105623891).
* Ethanol <=> Acetaldehyde. Ethanol + NADP+ <=> Acetaldehyde + NADPH + H+ (R00746, EC 1.1.1.2). Catalysed by alcohol dehydrogenase (NADP+): 105617563, 105617568.
* Ethanol <=> Acetaldehyde. Ethanol + NAD+ <=> Acetaldehyde + NADH + H+ (R00754, EC 1.1.1.1). Catalysed by S-(hydroxymethyl)glutathione dehydrogenase / alcohol dehydrogenase: Fdh.
* D-Fructose <=> D-Fructose 1-phosphate. ATP + D-Fructose <=> ADP + D-Fructose 1-phosphate (R00866, EC 2.7.1.3). Catalysed by ketohexokinase: 105625149.
* D-Fructose 1-phosphate <=> Glycerone phosphate. D-Fructose 1-phosphate <=> Glycerone phosphate + D-Glyceraldehyde (R02568, EC 4.1.2.13). Catalysed by fructose-bisphosphate aldolase, class I: Ald1.
* alpha-D-Glucose <=> beta-D-Glucose (R01602, EC 5.1.3.3). Catalysed by aldose 1-epimerase: 105621133, 105621183, 105621662.
* beta-D-Glucose <=> beta-D-Glucose 6-phosphate. ATP + beta-D-Glucose <=> ADP + beta-D-Glucose 6-phosphate (R01600, EC 2.7.1.1). Catalysed by hexokinase: 105625938, Hex-A (105626228).
* beta-D-Glucose <=> beta-D-Glucose 6-phosphate. beta-D-Glucose + ADP <=> beta-D-Glucose 6-phosphate + AMP (R09086, EC 2.7.1.147). Catalysed by ADP-dependent glucokinase: 105620980.
* alpha-D-Glucose <=> alpha-D-Glucose 6-phosphate. ATP + alpha-D-Glucose <=> ADP + alpha-D-Glucose 6-phosphate (R01786, EC 2.7.1.1). Catalysed by hexokinase: 105625938, Hex-A.
* alpha-D-Glucose <=> alpha-D-Glucose 6-phosphate. alpha-D-Glucose + ADP <=> alpha-D-Glucose 6-phosphate + AMP (R09085, EC 2.7.1.147). Catalysed by ADP-dependent glucokinase: 105620980.
* D-Glucose 1-phosphate <=> alpha-D-Glucose 6-phosphate (R00959, EC 5.4.2.2). Catalysed by phosphoglucomutase: Pgm1 (105626242); phosphoglucomutase / phosphopentomutase: Pgm2a (105617232).
* Butanoyl-CoA <=> Crotonoyl-CoA. Butanoyl-CoA + FAD <=> FADH2 + Crotonoyl-CoA (R01175, EC 1.3.8.1). Catalysed by butyryl-CoA dehydrogenase: Arc42 (105618056).
* myo-Inositol <=> 2,4,6/3,5-Pentahydroxycyclohexanone. myo-Inositol + NAD+ <=> 2,4,6/3,5-Pentahydroxycyclohexanone + NADH + H+ (R01183, EC 1.1.1.18). Catalysed by myo-inositol 2-dehydrogenase / D-chiro-inositol 1-dehydrogenase: 105621216, 105621305.
* Benzoyl phosphate <=> Benzoate. Benzoyl phosphate + H2O <=> Benzoate + Orthophosphate (R01421, EC 3.6.1.7). Catalysed by acylphosphatase: 105621750, 105625031.
* Pyridoxamine <=> Pyridoxal. Pyridoxamine + H2O + Oxygen <=> Pyridoxal + Ammonia + Hydrogen peroxide (R01710, EC 1.4.3.5). Catalysed by pyridoxamine 5'-phosphate oxidase: 105618536, 105622868.
* Pyridoxine <=> Pyridoxal. Pyridoxine + Oxygen <=> Pyridoxal + Hydrogen peroxide (R01711, EC 1.4.3.5). Catalysed by pyridoxamine 5'-phosphate oxidase: 105618536, 105622868.
* L-Threonine <=> Glycine. L-Threonine <=> Glycine + Acetaldehyde (R00751, EC 4.1.2.48). Catalysed by threonine aldolase: 105617487.
* (S)-Lactate <=> Pyruvate. (S)-Lactate + NAD+ <=> Pyruvate + NADH + H+ (R00703, EC 1.1.1.27). Catalysed by L-lactate dehydrogenase: 105622811, 105622871, 105622873, 105622874.
* 6-Hydroxyhexanoic acid <=> Adipate semialdehyde. 6-Hydroxyhexanoic acid + NADP+ <=> Adipate semialdehyde + NADPH + H+ (R05231, EC 1.1.1.2). Catalysed by alcohol dehydrogenase (NADP+): 105617563, 105617568.
* 3-Hydroxy-3-(4-methylpent-3-en-1-yl)glutaryl-CoA <=> 7-Methyl-3-oxo-6-octenoyl-CoA. 3-Hydroxy-3-(4-methylpent-3-en-1-yl)glutaryl-CoA <=> 7-Methyl-3-oxo-6-octenoyl-CoA + Acetate (R08090, EC 4.1.3.4). Catalysed by hydroxymethylglutaryl-CoA lyase: Hmgcl (105621094).
* O-Phospho-L-serine <=> 3-Phosphonooxypyruvate. O-Phospho-L-serine + 2-Oxoglutarate <=> 3-Phosphonooxypyruvate + L-Glutamate (R04173, EC 2.6.1.52). Catalysed by phosphoserine aminotransferase: 105627669.
* Chloroacetaldehyde <=> Chloroacetic acid. Chloroacetaldehyde + NAD+ + H2O <=> Chloroacetic acid + NADH + H+ (R05286, EC 1.2.1.3). Catalysed by aldehyde dehydrogenase (NAD+): 105617526, Aldh.
* trans-3-Chloro-2-propene-1-ol <=> trans-3-Chloroallyl aldehyde. trans-3-Chloro-2-propene-1-ol + NAD+ <=> trans-3-Chloroallyl aldehyde + NADH + H+ (R05233, EC 1.1.1.1). Catalysed by S-(hydroxymethyl)glutathione dehydrogenase / alcohol dehydrogenase: Fdh.
* trans-3-Chloroallyl aldehyde <=> trans-3-Chloroacrylic acid. trans-3-Chloroallyl aldehyde + H2O <=> trans-3-Chloroacrylic acid + 2 H+ (R05237, EC 1.2.1.3). Catalysed by aldehyde dehydrogenase (NAD+): 105617526, Aldh.
* cis-3-Chloro-2-propene-1-ol <=> cis-3-Chloroallyl aldehyde. cis-3-Chloro-2-propene-1-ol + NAD+ <=> cis-3-Chloroallyl aldehyde + NADH + H+ (R05234, EC 1.1.1.1). Catalysed by S-(hydroxymethyl)glutathione dehydrogenase / alcohol dehydrogenase: Fdh.
* cis-3-Chloroallyl aldehyde <=> cis-3-Chloroacrylic acid. cis-3-Chloroallyl aldehyde + H2O <=> cis-3-Chloroacrylic acid + 2 H+ (R05238, EC 1.2.1.3). Catalysed by aldehyde dehydrogenase (NAD+): 105617526, Aldh.
* 1-Hydroxymethylnaphthalene <=> 1-Naphthaldehyde. 1-Hydroxymethylnaphthalene + NAD+ <=> 1-Naphthaldehyde + NADH + H+ (R06917, EC 1.1.1.1). Catalysed by S-(hydroxymethyl)glutathione dehydrogenase / alcohol dehydrogenase: Fdh.
* (2-Naphthyl)methanol <=> 2-Naphthaldehyde. (2-Naphthyl)methanol + NAD+ <=> 2-Naphthaldehyde + NADH + H+ (R06927, EC 1.1.1.1). Catalysed by S-(hydroxymethyl)glutathione dehydrogenase / alcohol dehydrogenase: Fdh.
* L-Fuconate <=> 2-Dehydro-3-deoxy-L-fuconate. L-Fuconate <=> 2-Dehydro-3-deoxy-L-fuconate + H2O (R03688, EC 4.2.1.68). Catalysed by L-fuconate dehydratase: 105624008.
* 1D-chiro-Inositol <=> 1-Keto-D-chiro-inositol. 1D-chiro-Inositol + NAD+ <=> 1-Keto-D-chiro-inositol + NADH + H+ (R09951, EC 1.1.1.369). Catalysed by myo-inositol 2-dehydrogenase / D-chiro-inositol 1-dehydrogenase: 105621216, 105621305.

Other genes on the map
* Amacr (105627673): alpha-methylacyl-CoA racemase [K01796; EC 5.1.99.4]

This pathway is Microbial metabolism in diverse environments - Atta cephalotes (leaf cutting ant).
KEGG pathway acep01120
Class: Pathway map

Modules complete in this genome
* Pentose phosphate pathway (Pentose phosphate cycle) (M00004)
* Pentose phosphate pathway, oxidative phase, glucose-6P => ribulose-5P (M00006)
* Pentose phosphate pathway, non-oxidative phase, fructose-6P => ribose-5P (M00007)
